One subsystem of SRR9275364.asm1 (Gibbons-Lab/2021_microbiome_course_data), a genome-scale metabolic model of an organism or community that the file does not name: 6 reactions and 3 genes.
The model file names no subsystems; reactions are grouped by the subsystem or pathway that their identifiers have in BiGG, VMH, KEGG or MetaCyc, so a group may be only a fragment of its pathway.

1. Iron transport from ferric dicitrate via ABC system  periplasm
   ATP [cytosol] + Fe(III)dicitrate [periplasm] + H2O [cytosol] → ADP [cytosol] + Fe(III)dicitrate [cytosol] + H+ [cytosol] + Phosphate [cytosol]
   Genes: k141_37_180 or k141_53_9

2. Ferric dicitrate chelation
   2 Citrate + Iron (Fe3+) ⇌ Fe(III)dicitrate  (cytosol)
   Genes: none (spontaneous)

3. Ferrypioverdine  Pputida specific  Ton dependent transport
   Ferrypyoverdine P putida KT2440 specific [extracellular space] + H+ [periplasm] → Ferrypyoverdine P putida KT2440 specific [periplasm] + H+ [cytosol]

4. Ferrypyoverdine  dissociation reduction  Pputida specific
   2 Ferrypyoverdine P putida KT2440 specific + Reduced pyrroloquinoline-quinone ⇌ 2 Fe2+ + 2 H+ + Pyrroloquinoline-quinone + 2 Pyoverdine P putida specific  (periplasm)

5. Pyoverdine export system
   ATP [cytosol] + H2O [cytosol] + Pyoverdine P putida specific [periplasm] → ADP [cytosol] + H+ [cytosol] + Phosphate [cytosol] + Pyoverdine P putida specific [extracellular space]
   Genes: k141_47_116

6. Ferripyoverdine complex formation  P putida KT2440 specific
   Iron (Fe3+) + Pyoverdine P putida specific ⇌ Ferrypyoverdine P putida KT2440 specific  (extracellular space)
   Genes: none (spontaneous)

Subsystem: Iron uptake and metabolism